One subsystem of Lactobacillus harbinensis DSM 16991 (Tjmoutinho/Lactobacillus), a genome-scale metabolic model of Schleiferilactobacillus harbinensis DSM 16991: 11 reactions and 8 genes.
The model file names no subsystems; reactions are grouped by the subsystem or pathway that their identifiers have in BiGG, VMH, KEGG or MetaCyc, so a group may be only a fragment of its pathway.

1. ATP:pantothenate 4'-phosphotransferase, EC 2.7.1.33
   ATP + PAN ⇌ ADP + H+ + 4-phosphopantothenate  (cytosol)
   Genes: 1122147_._4_._peg_._1204 or 1122147_._4_._peg_._1204

2. (R)-4'-Phosphopantothenate:L-cysteine ligase, EC 6.3.2.5
   CTP + L-Cysteine + 4-phosphopantothenate → PPi + CMP + 2 H+ + (R)-4'-Phosphopantothenoyl-L-cysteine  (cytosol)
   Genes: 1122147_._4_._peg_._2868

3. ATP:pantothenate 4'-phosphotransferase, EC 2.7.1.33
   ATP + N-Pantothenoylcysteine ⇌ ADP + H+ + (R)-4'-Phosphopantothenoyl-L-cysteine  (cytosol)
   Genes: 1122147_._4_._peg_._1204

4. N-[(R)-4'-Phosphopantothenoyl]-L-cysteine carboxy-lyase, EC 4.1.1.36
   H+ + (R)-4'-Phosphopantothenoyl-L-cysteine → CO2 + Phosphopantetheine  (cytosol)
   Genes: 1122147_._4_._peg_._2868 and 1122147_._4_._peg_._2868

5. ATP:pantetheine-4'-phosphate adenylyltransferase, EC 2.7.7.3
   ATP + Phosphopantetheine ⇌ PPi + Dephospho-CoA  (cytosol)
   Genes: 1122147_._4_._peg_._1977

6. ATP:dephospho-CoA 3'-phosphotransferase, EC 2.7.1.24
   ATP + Dephospho-CoA → ADP + CoA + H+  (cytosol)
   Genes: 1122147_._4_._peg_._3083

7. ATP:pantothenate 4'-phosphotransferase, EC 2.7.1.33, 2.7.1.34
   ATP + Pantetheine ⇌ ADP + H+ + Phosphopantetheine  (cytosol)
   Genes: 1122147_._4_._peg_._1204

8. (R)-4'-Phosphopantothenate:L-cysteine ligase, EC 6.3.2.5, 6.3.2.51
   ATP + L-Cysteine + 4-phosphopantothenate → PPi + AMP + 2 H+ + (R)-4'-Phosphopantothenoyl-L-cysteine  (cytosol)
   Genes: 1122147_._4_._peg_._2868

9. (R)-Pantoate:NADP+ 2-oxidoreductase, EC 1.1.1.169
   NADP + Pantoate ⇌ NADPH + H+ + 2-Dehydropantoate  (cytosol)
   Genes: (1122147_._4_._peg_._1000 or 1122147_._4_._peg_._27 or 1122147_._4_._peg_._477) or (1122147_._4_._peg_._1000 or 1122147_._4_._peg_._27 or 1122147_._4_._peg_._477)

10. 5,10-Methylenetetrahydrofolate:3-methyl-2-oxobutanoate hydroxymethyltransferase, EC 2.1.2.11
   H2O + 3-Methyl-2-oxobutanoate + 5-10-Methylenetetrahydrofolate ⇌ Tetrahydrofolate + 2-Dehydropantoate  (cytosol)
   Genes: 1122147_._4_._peg_._669

11. CoA:apo-[acyl-carrier-protein] pantetheinephosphotransferase, EC 2.7.8.-, 2.7.8.7
   CoA + apo-ACP → Adenosine 3-5-bisphosphate + ACP  (cytosol)

Genes: 1122147_._4_._peg_._2868, 1122147_._4_._peg_._3083, 1122147_._4_._peg_._1977, 1122147_._4_._peg_._1204, 1122147_._4_._peg_._1000, 1122147_._4_._peg_._27, 1122147_._4_._peg_._477, 1122147_._4_._peg_._669

Subsystem: Pantothenate and CoA biosynthesis